# Cardiolipin Biosynthesis CL(18:1(9Z)/16:0/22:6(4Z,7Z,10Z,13Z,16Z,19Z)/20:3(11Z,14Z,17Z)) (SMP0214214)

Organism: Homo sapiens
Category: Metabolic

## Summary
Cardiolipin (CL) is an important component of the inner mitochondrial membrane where it constitutes about 20% of the total lipid composition. It is essential for the optimal function of numerous enzymes that are involved in mitochondrial energy metabolism (Wikipedia). Cardiolipin biosynthesis occurs mainly in the mitochondria, but there also exists an alternative synthesis route for CDP-diacylglycerol that takes place in the endoplasmic reticulum. This second route may supplement this pathway. All membrane-localized enzymes are coloured dark green in the image. First, dihydroxyacetone phosphate (or glycerone phosphate) from glycolysis is used by the cytosolic enzyme glycerol-3-phosphate dehydrogenase [NAD(+)] to synthesize sn-glycerol 3-phosphate. Second, the mitochondrial outer membrane enzyme glycerol-3-phosphate acyltransferase esterifies an acyl-group to the sn-1 position of sn-glycerol 3-phosphate to form 1-acyl-sn-glycerol 3-phosphate (lysophosphatidic acid or LPA). Third, the enzyme 1-acyl-sn-glycerol-3-phosphate acyltransferase converts LPA into phosphatidic acid (PA or 1,2-diacyl-sn-glycerol 3-phosphate) by esterifying an acyl-group to the sn-2 position of the glycerol backbone. PA is then transferred to the inner mitochondrial membrane to continue cardiolipin synthesis. Fourth, magnesium-dependent phosphatidate cytidylyltransferase catalyzes the conversion of PA into CDP-diacylglycerol. Fifth, CDP-diacylglycerol--glycerol-3-phosphate 3-phosphatidyltransferase synthesizes phosphatidylglycerophosphate (PGP). Sixth, phosphatidylglycerophosphatase and protein-tyrosine phosphatase dephosphorylates PGP to form phosphatidylglycerol (PG). Last, cardiolipin synthase catalyzes the synthesis of cardiolipin by transferring a phosphatidyl group from a second CDP-diacylglycerol to PG. It requires a divalent metal cation cofactor.

## Proteins
Glycerol-3-phosphate dehydrogenase [NAD(+)], cytoplasmic (GPD1, P21695); 1-Acyl-sn-glycerol-3-phosphate acyltransferase epsilon (AGPAT5, Q9NUQ2); Phosphatidate cytidylyltransferase 2 (CDS2, O95674); CDP-diacylglycerol--glycerol-3-phosphate 3-phosphatidyltransferase, mitochondrial (PGS1, Q32NB8); Phosphatidylglycerophosphatase and protein-tyrosine phosphatase 1 (PTPMT1, Q8WUK0); Cardiolipin synthase (CRLS1, Q9UJA2); Glycerol-3-phosphate acyltransferase

## Genes in the diagram
GPAM

## Metabolites
CDP-DG(18:1(9Z)/16:0); Coenzyme A; Cytidine monophosphate; Cytidine triphosphate; Dihydroxyacetone phosphate; Glycerol 3-phosphate; Hydrogen Ion; LysoPA(18:1(9Z)/0:0); NAD; NADH; Oleoyl-CoA; PA(18:1(9Z)/16:0); PG(16:0/16:0); PGP(18:1(9Z)/16:0); Phosphate; Pyrophosphate; Water

## Reactions among these elements
1. Cytidine triphosphate + PA(18:1(9Z)/16:0) => Pyrophosphate + CDP-DG(18:1(9Z)/16:0); enzyme: Phosphatidate cytidylyltransferase 2 (CDS2)
2. Dihydroxyacetone phosphate + NADH => Glycerol 3-phosphate + NAD; enzyme: Glycerol-3-phosphate dehydrogenase [NAD(+)], cytoplasmic (GPD1)
3. CDP-DG(18:1(9Z)/16:0) + Glycerol 3-phosphate => PGP(18:1(9Z)/16:0) + Cytidine monophosphate; enzyme: CDP-diacylglycerol--glycerol-3-phosphate 3-phosphatidyltransferase, mitochondrial (PGS1)
4. Oleoyl-CoA + Glycerol 3-phosphate => Coenzyme A + LysoPA(18:1(9Z)/0:0); enzyme: Glycerol-3-phosphate acyltransferase (GPAM), glycerol-3-phosphate acyltransferase

## References
PMID 16678169, PMID 21173190, PMID 22409430, PMID 16460752, PMID 24549054, PMID 7772607, PMID 14702039, PMID 17974005